Pyruvate metabolism in Streptococcus ictaluri 707-05
Subsystem of 764299.3 (emmamglass/ProbioticsAndWomensHealth), a genome-scale metabolic model of Streptococcus ictaluri 707-05. It holds 10 reactions and 22 genes.
The model file names no subsystems; reactions are grouped by the subsystem or pathway that their identifiers have in BiGG, VMH, KEGG or MetaCyc, so a group may be only a fragment of its pathway.
The model names genes by KEGG entries, such as sds:SDEG_0542. These are probably homologs, not this organism's own genes.

- (R)-S-Lactoylglutathione <=> GSH + 2-Oxopropanal in the cytosol. (R)-S-Lactoylglutathione methylglyoxal-lyase (isomerizing) (EC 4.4.1.5), encoded by sds:SDEG_0542 or sds:SDEG_0461 or cohn:KCTCHS21_57290.
- H2O + (R)-S-Lactoylglutathione <=> GSH + H+ + D-Lactate in the cytosol. Glyoxalase Ii (EC 3.1.2.6), encoded by myg:ASO20_01050 or sezo:SeseC_00982 or phx:KGNDJEFE_00345 or kbs:EPA93_32200 or fro:AALO17_11180 or ebv:F0358_15315.
- D-Lactate + NAD <=> NADH + Pyruvate + H+ in the cytosol. D-Lactate Dehydrogenase (EC 1.1.1.28), encoded by stk:STP_0755.
- NAD + L-Malate <=> NADH + CO2 + Pyruvate in the cytosol. 'malic' enzyme (EC 1.1.1.38, 1.1.1.39), encoded by sda:GGS_0851 or sds:SDEG_0873.
- ATP + Phosphate + Pyruvate => PPi + AMP + Phosphoenolpyruvate + 2 H+ in the cytosol. Ppdk (EC 2.7.9.1), encoded by sds:SDEG_1840 or sub:SUB1519 or sik:K710_1771.
- H2O + CO2 + Phosphoenolpyruvate <=> Phosphate + Oxaloacetate + H+ in the cytosol. Phosphoenolpyruvate Carboxylase (EC 4.1.1.31), encoded by seu:SEQ_0776.
- Oxaloacetate + H+ => CO2 + Pyruvate in the cytosol. Oxaloacetate Carboxy-Lyase (Pyruvate-Forming) (EC 1.1.1.38, 1.1.1.40, 4.1.1.112), encoded by sdq:SDSE167_1092 or spya:A20_0931.
- CoA + Pyruvate <=> Acetyl-CoA + Formate in the cytosol. Pyruvate Formate Lyase (EC 2.3.1.54), encoded by sds:SDEG_0175 or sub:SUB1568.
- NTP + Pyruvate <=> NDP + Phosphoenolpyruvate + H+ in the cytosol. NTP:pyruvate O2-phosphotransferase (EC 2.7.1.40), encoded by sds:SDEG_1094.
- H2O + Acetylphosphate => Phosphate + Acetate + H+ in the cytosol. Acylphosphatase (EC 3.6.1.7), encoded by stf:Ssal_01930.